AGORA2 Escherichia coli KTE213: Vitamin A metabolism
Organism: Escherichia coli KTE213
4 reactions and 13 genes.

reaction | equation | compartment | EC | gene rule | PMID
Retinol Dehydrogenase (All-Trans) | Nicotinamide adenine dinucleotide + All-trans-Retinol <-> proton + Nicotinamide adenine dinucleotide - reduced + All-trans-Retinal | cytosol | 1.1.1.1, 1.1.1.105 | A171_RS01165 or A171_RS26655 or A171_RS18505 or WP_001362455.1 or A171_RS03685 or A171_RS07325 or WP_001058802.1 or A171_RS19405 or WP_071589448.1 | -
Retinol Isomerase (11-Cis) | All-trans-Retinol <-> 11-cis-retinol | cytosol | 5.2.1.7 | WP_001216325.1 | -
Long-Chain-Alcohol O-Fatty-Acyltransferase | Palmitoyl-CoA (n-C16:0CoA) + 11-cis-retinol <-> 11-Cis-Retinyl-Palmitate + Coenzyme A | cytosol | 2.3.1.75, 2.3.1.76, 2.3.1.135 | WP_000086716.1 or WP_000582992.1 or A171_RS14235 | -
Acyl-CoA:retinol O-acyltransferase | Acyl coenzyme A + All-trans-Retinol <-> Retinyl Ester + Coenzyme A + proton | cytosol | - | WP_000086716.1 or WP_000582992.1 or A171_RS14235 | -

Genes: WP_000086716.1, WP_000582992.1, A171_RS14235, A171_RS01165, A171_RS26655, A171_RS18505, WP_001362455.1, A171_RS03685, A171_RS07325, WP_001058802.1, A171_RS19405, WP_071589448.1, WP_001216325.1